One subsystem of 2702.332 (emmamglass/Gardnerella_Pangenome), a genome-scale metabolic model of Gardnerella vaginalis: 3 reactions and 3 genes.
The model file names no subsystems; reactions are grouped by the subsystem or pathway that their identifiers have in BiGG, VMH, KEGG or MetaCyc, so a group may be only a fragment of its pathway.
Gene identifiers with a prefix, such as gva:HMPREF0424_0440, appear to be sequence matches in KEGG and can belong to other species.

reaction | equation | compartment | EC | gene rule | PMID
Glutamate Racemase | L-Glutamate <=> D-Glutamate | cytosol | 5.1.1.3 | gva:HMPREF0424_0440 | -
UDP-N-acetylmuramoyl-L-alanine:D-glutamate ligase(ADP-forming) | UDP-N-acetylmuramoyl-L-alanine + ATP + D-Glutamate => UDP-N-acetylmuramoyl-L-alanyl-D-glutamate + ADP + Phosphate + H+ | cytosol | 6.3.2.9 | gva:HMPREF0424_1103 | -
UDP-N-acetylmuramate:L-alanine ligase (ADP-forming) | ATP + L-Alanine + UDP-MurNAc => UDP-N-acetylmuramoyl-L-alanine + ADP + Phosphate + H+ | cytosol | 6.3.2.8 | gva:HMPREF0424_1100 | -

Genes: gva:HMPREF0424_0440, gva:HMPREF0424_1100, gva:HMPREF0424_1103

Subsystem: D-Glutamine and D-glutamate metabolism